Lysine biosynthesis in Streptococcus agalactiae
Subsystem of 1311.983 (emmamglass/PATHGENN), a genome-scale metabolic model of Streptococcus agalactiae. It holds 8 reactions and 10 genes.
The model file names no subsystems; reactions are grouped by the subsystem or pathway that their identifiers have in BiGG, VMH, KEGG or MetaCyc, so a group may be only a fragment of its pathway.
Identifiers like cbv:U729_3043 are KEGG genes, often of other species, which seem to stand in for this genome's matching genes.

1. 2-Aminoadipic Aminotransferase (rxn17384_c), EC 2.6.1.39
   L-2-Aminoadipate + 2-Oxoglutarate <-> L-Glutamate + 2-Oxoadipate  (cytosol)
   Genes: cbv:U729_3043 or cthd:CDO33_18285

2. Acetyl-L,L-diaminopimelate aminotransferase (rxn03086_c), EC 2.6.1.-
   N-acetyl-LL-2,6-diaminopimelate + 2-Oxoglutarate <-> L-2-Acetamido-6-oxopimelate + L-Glutamate  (cytosol)
   Genes: sagm:BSA_520

3. Acetyl-CoA:L-2,3,4,5-tetrahydrodipicolinate N2-acetyltransferase (rxn03030_c), EC 2.3.1.89
   tetrahydrodipicolinate + H2O + Acetyl-CoA <-> L-2-Acetamido-6-oxopimelate + CoA  (cytosol)

4. N-Succinyl-LL-2,6-diaminoheptanedioate amidohydrolase (rxn01973_c), EC 3.5.1.18
   N-Succinyl-L-2,6-diaminopimelate + H2O <-> LL-2,6-Diaminopimelate + Succinate  (cytosol)
   Genes: sagm:BSA_17000 or stl:stu1127

5. N6-Acetyl-LL-2,6-diaminoheptanedioate amidohydrolase (rxn01972_c), EC 3.5.1.47
   N-acetyl-LL-2,6-diaminopimelate + H2O <-> LL-2,6-Diaminopimelate + Acetate  (cytosol)

6. LL-2,6-Diaminoheptanedioate 2-epimerase (rxn01974_c), EC 5.1.1.7
   LL-2,6-Diaminopimelate <-> meso-2,6-Diaminopimelate  (cytosol)

7. Udp-N-Acetylmuramoyl-L-Alanyl-D-Glutamate:(L)-Meso-2,6-Diaminoheptanedioate Gamma-Ligase (Adp-Forming) (rxn02011_c), EC 6.3.2.13
   meso-2,6-Diaminopimelate + UDP-N-acetylmuramoyl-L-alanyl-D-glutamate + ATP -> UDP-N-acetylmuramoyl-L-alanyl-D-gamma-glutamyl-meso-2-6-diaminopimelate + ADP + Phosphate + H+  (cytosol)
   Genes: smur:BWP33_05770

8. UDP-N-acetylmuramoyl-L-alanyl-D-glutamyl-meso-2,6-diaminopimeloyl-D-alanyl-D-alanine synthetase (rxn13914_c), EC 6.3.2.10, 6.3.2.15
   Ala-Ala + UDP-N-acetylmuramoyl-L-alanyl-D-gamma-glutamyl-meso-2-6-diaminopimelate + ATP <-> UDP-N-acetylmuramoyl-L-alanyl-D-glutamyl-6-carboxy-L-lysyl-D-alanyl- D-alanine + ADP + Phosphate + H+  (cytosol)
   Genes: slac:SKTS_14590 or halk:CUU95_12670 or sag:SAG0768 or hmo:HM1_1592